(aminomethyl)phosphonate degradation in an organism or community that the file does not name
Subsystem of Leptolyngbya_sp.O-77 (paromita98/RECONSTRUCTION-OF-GENOME-SCALE-METABOLIC-MODEL), a genome-scale metabolic model of an organism or community that the file does not name. It holds 6 reactions and 2 genes.

reaction | equation | compartment | EC | gene rule | PMID
diphosphate phosphohydrolase | H2O + PPi -> 2 Phosphate + H+ | cytosol | 3.6.1.1 | NZ_AP017367_1_2648387_2647884 | -
Triphosphate phosphohydrolase | H2O + Triphosphate -> PPi + Phosphate + H+ | cytosol | 3.6.1.1 | NZ_AP017367_1_2648387_2647884 | -
AMP:diphosphate phospho-D-ribosyltransferase | Adenine + PRPP -> PPi + H+ + AMP | cytosol | 2.4.2.7 | NZ_AP017367_1_1207326_1206817 | -
GMP:diphosphate 5-phospho-alpha-D-ribosyltransferase | PRPP + Guanine -> PPi + H+ + GMP | cytosol | 2.4.2.7 | NZ_AP017367_1_1207326_1206817 | -
1-(5'-Phosphoribosyl)-5-amino-4-imidazolecarboxamide:pyrophosphate phosphoribosyltransferase | PRPP + 5-Amino-4-imidazolecarboxyamide -> PPi + H+ + AICAR | cytosol | 2.4.2.7 | NZ_AP017367_1_1207326_1206817 | -
adenine phosphoribosyltransferase | PPi + H+ + AICAR <-> PRPP + C04051 | cytosol | 2.4.2.7 | NZ_AP017367_1_1207326_1206817 | -

Genes: NZ_AP017367_1_2648387_2647884, NZ_AP017367_1_1207326_1206817